Path2Models BMID000000142357: Lysine degradation
Organism: Chlamydia trachomatis D/SotonD6
2 reactions and 3 genes.
The model assigns no subsystems; reactions are grouped by the KEGG pathway of their KEGG reaction, so a group may be only a fragment of its pathway. Arrows are two-way because the pipeline did not curate directions.

1. 2-Oxoadipate:lipoamde 2-oxidoreductase(decarboxylating and acceptor-succinylating) (MNXR48472_i), EC 1.2.4.2
   2 H(+) + 2-oxoadipate(2-) + Enzyme N6-(lipoyl)lysine <-> CO(2) + [Dihydrolipoyllysine-residue succinyltransferase] S-glutaryldihydrolipoyllysine  (intracellular)
   Genes: SOTOND6_00056

2. Glutaryl-CoA:dihydrolipoamide S-succinyltransferase (MNXR15077_i), EC 2.3.1.61
   dihydrolipoylprotein + glutaryl-CoA(5-) <-> CoA + [Dihydrolipoyllysine-residue succinyltransferase] S-glutaryldihydrolipoyllysine  (intracellular)
   Genes: SOTOND6_00057 or SOTOND6_00419